# De Novo Triacylglycerol Biosynthesis TG(18:3(6Z,9Z,12Z)/20:3(5Z,8Z,11Z)/18:4(6Z,9Z,12Z,15Z)) (SMP0156937, PW158606)

Organism: Bos taurus
Category: Metabolite Pathway / Metabolic
Propagated by homology from SMP0024562

## Summary
A triglyceride (TG, triacylglycerol, TAG, or triacylglyceride) is an ester derived from glycerol and three fatty acids. Triglycerides are the main constituents of body fat in humans and other animals, as well as vegetable fat. They are also present in the blood to enable the bidirectional transference of adipose fat and blood glucose from the liver, and are a major component of human skin oils. (Wikipedia) De novo biosynthesis of triglycerides is also known as the phosphatidic acid pathway, and it is mainly associated with the liver and adipose tissue. All membrane-localized enzymes are coloured dark green in the image. First, dihydroxyacetone phosphate (or glycerone phosphate) from glycolysis is used by the cytosolic enzyme glycerol-3-phosphate dehydrogenase [NAD(+)] to synthesize sn-glycerol 3-phosphate. Second, the mitochondrial outer membrane enzyme glycerol-3-phosphate acyltransferase esterifies an acyl-group to the sn-1 position of sn-glycerol 3-phosphate to form 1-acyl-sn-glycerol 3-phosphate (lysophosphatidic acid or LPA). The next three steps are localized to the endoplasmic reticulum membrane. The enzyme 1-acyl-sn-glycerol-3-phosphate acyltransferase converts LPA into phosphatidic acid (1,2-diacyl-sn-glycerol 3-phosphate) by esterifying an acyl-group to the sn-2 position of the glycerol backbone. Next, magnesium-dependent phosphatidate phosphatase catalyzes the conversion of phosphatidic acid into diacylglycerol. Last, the enzyme diacylglycerol O-acyltransferase synthesizes triacylglycerol from diacylglycerol and a fatty acyl-CoA.

## Reactions among these elements
1. Dihydroxyacetone phosphate + NADH => Glycerol 3-phosphate + NAD; catalysed by Glycerol-3-phosphate dehydrogenase [NAD(+)], cytoplasmic (GPD1)
2. γ-Linolenoyl-CoA + Glycerol 3-phosphate => Coenzyme A + LysoPA(18:3(6Z,9Z,12Z)/0:0); catalysed by Glycerol-3-phosphate acyltransferase (GNPAT)
3. LysoPA(18:3(6Z,9Z,12Z)/0:0) + Meadoyl-CoA => Coenzyme A + PA(18:3(6Z,9Z,12Z)/20:3(5Z,8Z,11Z)); catalysed by 1-Acyl-sn-glycerol-3-phosphate acyltransferase (AGPAT1)
4. PA(18:3(6Z,9Z,12Z)/20:3(5Z,8Z,11Z)) + Water => DG(18:3(6Z,9Z,12Z)/20:3(5Z,8Z,11Z)/0:0) + Phosphate; catalysed by Phosphatidate phosphatase
5. DG(18:3(6Z,9Z,12Z)/20:3(5Z,8Z,11Z)/0:0) + Stearidonoyl-CoA => TG(18:3(6Z,9Z,12Z)/20:3(5Z,8Z,11Z)/18:4(6Z,9Z,12Z,15Z)) + Coenzyme A; catalysed by Diacylglycerol O-acyltransferase

## Proteins
Glycerol-3-phosphate dehydrogenase [NAD(+)], cytoplasmic (GPD1, Q5EA88)

## Metabolites
Coenzyme A; DG(18:3(6Z,9Z,12Z)/20:3(5Z,8Z,11Z)/0:0); Dihydroxyacetone phosphate; Glycerol 3-phosphate; Hydrogen Ion; LysoPA(18:3(6Z,9Z,12Z)/0:0); Meadoyl-CoA; NAD; NADH; PA(18:3(6Z,9Z,12Z)/20:3(5Z,8Z,11Z)); Phosphate; Stearidonoyl-CoA; TG(18:3(6Z,9Z,12Z)/20:3(5Z,8Z,11Z)/18:4(6Z,9Z,12Z,15Z)); Water; γ-Linolenoyl-CoA

## References
PMID 16305752, PMID 16276094, PMID 11860120, PMID 19393038, PMID 11827942, PMID 12077321